# Metabolic pathways - Mixta hanseatica (part 5 of 9)
KEGG pathway mhan01100
Organism: Mixta hanseatica (Prokaryotes > Bacteria > Enterobacteria > Mixta)
The steps and any description are KEGG's general ones. This genome's genes are matched to them by orthology.
Only part of this genome's gene assignments is listed here.

Lipoic acid biosynthesis, plants and bacteria, octanoyl-ACP => dihydrolipoyl-E2/H (module M00881, complete in this genome)
Step 2: [Lipoyl-carrier protein E2]-N6-octanoyl-L-lysine <=> Enzyme N6-(dihydrolipoyl)lysine. [Lipoyl-carrier protein E2]-N6-octanoyl-L-lysine + [Fe-S] cluster scaffold protein carrying a [4Fe-4S]2+ cluster + 2 S-Adenosyl-L-methionine + 2 Reduced [2Fe-2S] ferredoxin + 8 H+ <=> Enzyme N6-(dihydrolipoyl)lysine + [Fe-S] cluster scaffold protein + 2 Hydrogen sulfide + 4 Fe2+ + 2 L-Methionine + 2 5'-Deoxyadenosine + 2 Oxidized [2Fe-2S] ferredoxin (R12423, EC 2.8.1.8). Catalysed by lipoyl synthase: lipA (K6958_06550).
Step 3: From the substrate of step 1: Octanoyl-[acp] <=> [Glycine cleavage system H]-N6-octanoyl-L-lysine. Octanoyl-[acp] + Glycine cleavage system H <=> [Glycine cleavage system H]-N6-octanoyl-L-lysine + Acyl-carrier protein (R12428, EC 2.3.1.181). Catalysed by lipoyl(octanoyl) transferase: lipB.
Step 4: [Glycine cleavage system H]-N6-octanoyl-L-lysine <=> Dihydrolipoylprotein. [Glycine cleavage system H]-N6-octanoyl-L-lysine + [Fe-S] cluster scaffold protein carrying a [4Fe-4S]2+ cluster + 2 S-Adenosyl-L-methionine + 2 Reduced [2Fe-2S] ferredoxin + 8 H+ <=> Dihydrolipoylprotein + [Fe-S] cluster scaffold protein + 2 Hydrogen sulfide + 4 Fe2+ + 2 L-Methionine + 2 5'-Deoxyadenosine + 2 Oxidized [2Fe-2S] ferredoxin (R12424, EC 2.8.1.8). Catalysed by lipoyl synthase: lipA.

UDP-L-FucNAc biosynthesis, UDP-GlcNAc => UDP-L-FucNAc (module M00923, complete in this genome)
Step 1: UDP-N-acetyl-alpha-D-glucosamine <=> UDP-2-acetamido-2,6-dideoxy-beta-L-arabino-hexos-4-ulose. UDP-N-acetyl-alpha-D-glucosamine <=> UDP-2-acetamido-2,6-dideoxy-beta-L-arabino-hexos-4-ulose + H2O (R09697, EC 4.2.1.115). Catalysed by UDP-N-acetylglucosamine 4,6-dehydratase: K6958_13125.
Step 2: UDP-2-acetamido-2,6-dideoxy-beta-L-arabino-hexos-4-ulose <=> UDP-2-acetamido-2,6-dideoxy-beta-L-lyxo-4-hexulose (R12553, EC 1.1.1.367). Catalysed by UDP-2-acetamido-2,6-beta-L-arabino-hexul-4-ose reductase: K6958_13120.
Step 3: UDP-2-acetamido-2,6-dideoxy-beta-L-lyxo-4-hexulose <=> UDP-2-acetamido-2,6-dideoxy-beta-L-talose. UDP-2-acetamido-2,6-dideoxy-beta-L-lyxo-4-hexulose + NADPH + H+ <=> UDP-2-acetamido-2,6-dideoxy-beta-L-talose + NADP+ (R12552, EC 1.1.1.367). Catalysed by UDP-2-acetamido-2,6-beta-L-arabino-hexul-4-ose reductase: K6958_13120.
Step 4: UDP-2-acetamido-2,6-dideoxy-beta-L-talose <=> UDP-N-acetyl-beta-L-fucosamine (R10676, EC 5.1.3.28). Catalysed by UDP-N-acetyl-L-fucosamine synthase: wecB (K6958_13115).

Guanine ribonucleotide degradation, GMP => Urate (module M00959, complete in this genome)
Step 1: GMP <=> Guanosine. GMP + H2O <=> Guanosine + Orthophosphate (R01227, EC 3.1.3.5, 3.1.3.-). Catalysed by 5'/3'-nucleotidase: surE; 5'-nucleotidase / UDP-sugar diphosphatase: ushA; GMP/IMP 5'-nucleotidase: yrfG.
Step 2: Guanosine <=> Guanine. Guanosine + Orthophosphate <=> Guanine + alpha-D-Ribose 1-phosphate (R02147, EC 2.4.2.1). Catalysed by purine-nucleoside phosphorylase: deoD; purine-nucleoside/S-methyl-5'-thioadenosine phosphorylase / adenosine deaminase: pgeF, K6958_17590; purine/pyrimidine-nucleoside phosphorylase: ppnP.
Step 3: Guanine <=> Xanthine. Guanine + H2O <=> Xanthine + Ammonia (R01676, EC 3.5.4.3). Catalysed by guanine deaminase: guaD (K6958_10340).
Step 4: Xanthine <=> Urate. Reaction R02103 (K6958_12805, K6958_12800, xdhA, xdhB, K6958_12795), as in step 7 of module M00958.

Thiamine salvage pathway, HMP/HET => TMP (module M00899, complete in this genome)
Step 1: 5-(2-Hydroxyethyl)-4-methylthiazole <=> 4-Methyl-5-(2-phosphooxyethyl)thiazole. ATP + 5-(2-Hydroxyethyl)-4-methylthiazole <=> ADP + 4-Methyl-5-(2-phosphooxyethyl)thiazole (R04448, EC 2.7.1.50). Catalysed by hydroxyethylthiazole kinase: thiM (K6958_13355).
Step 2: New starting compound: 4-Amino-5-hydroxymethyl-2-methylpyrimidine <=> 4-Amino-2-methyl-5-(phosphooxymethyl)pyrimidine. ATP + 4-Amino-5-hydroxymethyl-2-methylpyrimidine <=> ADP + 4-Amino-2-methyl-5-(phosphooxymethyl)pyrimidine (R03471, EC 2.7.1.49). Catalysed by hydroxymethylpyrimidine/phosphomethylpyrimidine kinase: thiD.
Step 3: 4-Amino-2-methyl-5-(phosphooxymethyl)pyrimidine <=> 4-Amino-5-hydroxymethyl-2-methylpyrimidine diphosphate. Reaction R04509 (thiD), as in step 7 of module M00127.
Step 4: 4-Amino-5-hydroxymethyl-2-methylpyrimidine diphosphate + 4-Methyl-5-(2-phosphooxyethyl)thiazole <=> Thiamin monophosphate. 4-Amino-5-hydroxymethyl-2-methylpyrimidine diphosphate + 4-Methyl-5-(2-phosphooxyethyl)thiazole <=> Diphosphate + Thiamin monophosphate (R03223, EC 2.5.1.3). Catalysed by thiamine-phosphate pyrophosphorylase: thiE.

dTDP-D-Fuc4NAc biosynthesis, Glc-1P => dTDP-D-Fuc4NAc (module M01025, complete in this genome)
Step 1: D-Glucose 1-phosphate <=> dTDP-glucose. Reaction R02328 (rfbA), as in step 1 of module M00793.
Step 2: dTDP-glucose <=> dTDP-4-oxo-6-deoxy-D-glucose. Reaction R06513 (rfbB), as in step 2 of module M00793.
Step 3: dTDP-4-oxo-6-deoxy-D-glucose <=> dTDP-4-amino-4,6-dideoxy-D-galactose. dTDP-4-amino-4,6-dideoxy-D-galactose + 2-Oxoglutarate <=> dTDP-4-oxo-6-deoxy-D-glucose + L-Glutamate (R04438, EC 2.6.1.59). Catalysed by dTDP-4-amino-4,6-dideoxygalactose transaminase: rffA (K6958_19210).
Step 4: dTDP-4-amino-4,6-dideoxy-D-galactose <=> dTDP-4-acetamido-4,6-dideoxy-alpha-D-galactose. Acetyl-CoA + dTDP-4-amino-4,6-dideoxy-D-galactose <=> CoA + dTDP-4-acetamido-4,6-dideoxy-alpha-D-galactose (R10142, EC 2.3.1.210). Catalysed by dTDP-4-amino-4,6-dideoxy-D-galactose acyltransferase: rffC (K6958_19215).

Serine biosynthesis, glycerate-3P => serine (module M00020, complete in this genome)
Step 1: 3-Phospho-D-glycerate <=> 3-Phosphonooxypyruvate. 3-Phospho-D-glycerate + NAD+ <=> 3-Phosphonooxypyruvate + NADH + H+ (R01513, EC 1.1.1.95). Catalysed by D-3-phosphoglycerate dehydrogenase / 2-oxoglutarate reductase: K6958_04160, serA (K6958_16870).
Step 2: 3-Phosphonooxypyruvate <=> O-Phospho-L-serine. O-Phospho-L-serine + 2-Oxoglutarate <=> 3-Phosphonooxypyruvate + L-Glutamate (R04173, EC 2.6.1.52). Catalysed by phosphoserine aminotransferase: serC.
Step 3: O-Phospho-L-serine <=> L-Serine. O-Phospho-L-serine + H2O <=> L-Serine + Orthophosphate (R00582, EC 3.1.3.3). Catalysed by phosphoserine phosphatase: serB (K6958_03565).

Phenylalanine biosynthesis, chorismate => phenylpyruvate => phenylalanine (module M00024, complete in this genome)
Step 1: Chorismate <=> Prephenate (R01715, EC 5.4.99.5). Catalysed by chorismate mutase / prephenate dehydratase: pheA (K6958_16110); chorismate mutase / prephenate dehydrogenase: tyrA (K6958_16120).
Step 2: Prephenate <=> Phenylpyruvate. Prephenate <=> Phenylpyruvate + H2O + CO2 (R01373, EC 4.2.1.51). Catalysed by chorismate mutase / prephenate dehydratase: pheA.
Step 3: Phenylpyruvate <=> L-Phenylalanine. L-Phenylalanine + 2-Oxoglutarate <=> Phenylpyruvate + L-Glutamate (R00694, EC 2.6.1.1, 2.6.1.57, 2.6.1.9). Catalysed by aspartate aminotransferase: K6958_07905; histidinol-phosphate aminotransferase: hisC; aromatic-amino-acid transaminase: K6958_18520.

Tyrosine biosynthesis, chorismate => HPP => tyrosine (module M00025, complete in this genome)
Step 1: Chorismate <=> Prephenate. Reaction R01715 (pheA, tyrA), as in step 1 of module M00024.
Step 2: Prephenate <=> 3-(4-Hydroxyphenyl)pyruvate. Prephenate + NAD+ <=> 3-(4-Hydroxyphenyl)pyruvate + CO2 + NADH + H+ (R01728, EC 1.3.1.12). Catalysed by chorismate mutase / prephenate dehydrogenase: tyrA.
Step 3: 3-(4-Hydroxyphenyl)pyruvate <=> L-Tyrosine. L-Tyrosine + 2-Oxoglutarate <=> 3-(4-Hydroxyphenyl)pyruvate + L-Glutamate (R00734, EC 2.6.1.1, 2.6.1.57, 2.6.1.9). Catalysed by aspartate aminotransferase: K6958_07905; histidinol-phosphate aminotransferase: hisC; aromatic-amino-acid transaminase: K6958_18520.

Proline biosynthesis, glutamate => proline (module M00015, complete in this genome)
Step 1: L-Glutamate <=> L-Glutamyl 5-phosphate. ATP + L-Glutamate <=> ADP + L-Glutamyl 5-phosphate (R00239, EC 2.7.2.11). Catalysed by glutamate 5-kinase: proB (K6958_04855).
Step 2: L-Glutamyl 5-phosphate <=> L-Glutamate 5-semialdehyde. L-Glutamate 5-semialdehyde + Orthophosphate + NADP+ <=> L-Glutamyl 5-phosphate + NADPH + H+ (R03313, EC 1.2.1.41). Catalysed by glutamate-5-semialdehyde dehydrogenase: proA (K6958_04860).
Step 3: L-Glutamate 5-semialdehyde <=> (S)-1-Pyrroline-5-carboxylate. L-Glutamate 5-semialdehyde <=> (S)-1-Pyrroline-5-carboxylate + H2O (R03314). Non-enzymatic.
Step 4: (S)-1-Pyrroline-5-carboxylate <=> L-Proline. L-Proline + NADP+ <=> (S)-1-Pyrroline-5-carboxylate + NADPH + H+ (R01251, EC 1.5.1.2). Catalysed by pyrroline-5-carboxylate reductase: proC (K6958_05665).

UDP-Glc biosynthesis, Glc => UDP-Glc (module M00549, complete in this genome)
Step 1: alpha-D-Glucose <=> alpha-D-Glucose 6-phosphate. Reaction R01786 (glk), as in step 1 of module M00001.
Step 2: alpha-D-Glucose 6-phosphate <=> D-Glucose 1-phosphate. D-Glucose 1-phosphate <=> alpha-D-Glucose 6-phosphate (R00959, EC 5.4.2.2). Catalysed by phosphoglucomutase: pgm (K6958_06765).
Step 3: D-Glucose 1-phosphate <=> UDP-glucose. UTP + D-Glucose 1-phosphate <=> Diphosphate + UDP-glucose (R00289, EC 2.7.7.9). Catalysed by UTP--glucose-1-phosphate uridylyltransferase: galU (K6958_11390), galF (K6958_13180).

Betaine biosynthesis, choline => betaine (module M00555, complete in this genome)
Step 1: Choline <=> Betaine aldehyde. Choline + Acceptor <=> Betaine aldehyde + Reduced acceptor (R01025, EC 1.1.99.1). Catalysed by choline dehydrogenase: betA (K6958_10130).
Step 2: Betaine aldehyde <=> Betaine. Betaine aldehyde + NAD+ + H2O <=> Betaine + NADH + 2 H+ (R02565, EC 1.2.1.8). Catalysed by betaine-aldehyde dehydrogenase: betB (K6958_10125). Alternatively: Betaine aldehyde + NADP+ + H2O <=> Betaine + NADPH + 2 H+ (R02566, EC 1.2.1.8). Catalysed by betaine-aldehyde dehydrogenase: betB.

Assimilatory nitrate reduction, nitrate => ammonia (module M00531, complete in this genome)
Step 1: Nitrate <=> Nitrite. Nitrite + Acceptor + H2O <=> Nitrate + Reduced acceptor (R00798, EC 1.7.99.-). Catalysed by nitrate reductase / nitrite oxidoreductase, alpha subunit: K6958_10515, K6958_14785; nitrate reductase / nitrite oxidoreductase, beta subunit: narH (K6958_10510), narH (K6958_14780); nitrate reductase gamma subunit: narI (K6958_10500), narI (K6958_14770).
Step 2: Nitrite <=> Ammonia. Ammonia + 3 NAD+ + 2 H2O <=> Nitrite + 3 NADH + 3 H+ (R00787, EC 1.7.1.15, 1.7.1.4). Catalysed by nitrite reductase [NAD(P)H]: nirB (K6958_09615); nitrite reductase (NADH) large subunit: nirB (K6958_01770); nitrite reductase (NADH) small subunit: nirD (K6958_01765). Alternatively: Ammonia + 3 NADP+ + 2 H2O <=> Nitrite + 3 NADPH + 3 H+ (R00789, EC 1.7.1.4). Catalysed by nitrite reductase [NAD(P)H]: nirB.

Phosphatidylethanolamine (PE) biosynthesis, PA => PS => PE (module M00093, complete in this genome)
Step 1: Phosphatidate <=> CDP-diacylglycerol. CTP + Phosphatidate <=> Diphosphate + CDP-diacylglycerol (R01799, EC 2.7.7.41). Catalysed by phosphatidate cytidylyltransferase: cdsA (K6958_04435).
Step 2: CDP-diacylglycerol <=> Phosphatidylserine. CDP-diacylglycerol + L-Serine <=> CMP + Phosphatidylserine (R01800, EC 2.7.8.8). Catalysed by CDP-diacylglycerol---serine O-phosphatidyltransferase: pssA (K6958_16050); CDP-diacylglycerol---serine O-phosphatidyltransferase: K6958_19805.
Step 3: Phosphatidylserine <=> Phosphatidylethanolamine. Phosphatidylserine <=> Phosphatidylethanolamine + CO2 (R02055, EC 4.1.1.65). Catalysed by phosphatidylserine decarboxylase: asd (K6958_18065).

Arginine biosynthesis, ornithine => arginine (module M00844, complete in this genome)
Step 1: Carbamoyl phosphate + L-Ornithine <=> L-Citrulline. Carbamoyl phosphate + L-Ornithine <=> Orthophosphate + L-Citrulline (R01398, EC 2.1.3.3). Catalysed by ornithine carbamoyltransferase: argF (K6958_02775).
Step 2: L-Citrulline + L-Aspartate <=> N-(L-Arginino)succinate. ATP + L-Citrulline + L-Aspartate <=> AMP + Diphosphate + N-(L-Arginino)succinate (R01954, EC 6.3.4.5). Catalysed by argininosuccinate synthase: K6958_19415.
Step 3: N-(L-Arginino)succinate <=> L-Arginine + Fumarate. N-(L-Arginino)succinate <=> Fumarate + L-Arginine (R01086, EC 4.3.2.1). Catalysed by argininosuccinate lyase: argH (K6958_19410).

Cysteine biosynthesis, serine => cysteine (module M00021, complete in this genome)
Step 1: L-Serine <=> O-Acetyl-L-serine. L-Serine + Acetyl-CoA <=> O-Acetyl-L-serine + CoA (R00586, EC 2.3.1.30). Catalysed by serine O-acetyltransferase: cysE (K6958_19625).
Step 2: O-Acetyl-L-serine + Hydrogen sulfide <=> L-Cysteine. O-Acetyl-L-serine + Hydrogen sulfide <=> L-Cysteine + Acetate (R00897, EC 2.5.1.47). Catalysed by cysteine synthase: K6958_05970, cysK (K6958_14520).

C10-C20 isoprenoid biosynthesis, bacteria (module M00364, complete in this genome)
Step 1: Dimethylallyl diphosphate + Isopentenyl diphosphate <=> Geranyl diphosphate. Dimethylallyl diphosphate + Isopentenyl diphosphate <=> Diphosphate + Geranyl diphosphate (R01658, EC 2.5.1.1). Catalysed by farnesyl diphosphate synthase: ispA (K6958_05850).
Step 2: Geranyl diphosphate + Isopentenyl diphosphate <=> trans,trans-Farnesyl diphosphate. Geranyl diphosphate + Isopentenyl diphosphate <=> Diphosphate + trans,trans-Farnesyl diphosphate (R02003, EC 2.5.1.10). Catalysed by farnesyl diphosphate synthase: ispA.
Step 3: trans,trans-Farnesyl diphosphate + Isopentenyl diphosphate <=> Geranylgeranyl diphosphate. Reaction R02061.

Glutathione biosynthesis, glutamate => glutathione (module M00118, complete in this genome)
Step 1: L-Glutamate <=> gamma-L-Glutamyl-L-cysteine. ATP + L-Glutamate + L-Cysteine <=> ADP + Orthophosphate + gamma-L-Glutamyl-L-cysteine (R00894, EC 6.3.2.2). Catalysed by glutamate---cysteine ligase: gshA (K6958_16180).
Step 2: gamma-L-Glutamyl-L-cysteine <=> Glutathione. ATP + gamma-L-Glutamyl-L-cysteine + Glycine <=> ADP + Orthophosphate + Glutathione (R00497, EC 6.3.2.3). Catalysed by glutathione synthase: gshB (K6958_16965).

Phosphate acetyltransferase-acetate kinase pathway, acetyl-CoA => acetate (module M00579, complete in this genome)
Step 1: Acetyl-CoA <=> Acetyl phosphate. Acetyl-CoA + Orthophosphate <=> CoA + Acetyl phosphate (R00230, EC 2.3.1.8). Catalysed by phosphate acetyltransferase: pta (K6958_14025).
Step 2: Acetyl phosphate <=> Acetate. ATP + Acetate <=> ADP + Acetyl phosphate (R00315, EC 2.7.2.1). Catalysed by acetate kinase: ackA (K6958_14020).

Glycogen degradation, glycogen => glucose-6P (module M00855, complete in this genome)
Step 1: Starch <=> D-Glucose 1-phosphate. Starch + Orthophosphate <=> Amylose + D-Glucose 1-phosphate (R02111, EC 2.4.1.1). Catalysed by glycogen phosphorylase: glgP (K6958_01450), malP (K6958_01580); 4-alpha-glucanotransferase: malQ (K6958_01585); glycogen debranching enzyme: glgX (K6958_01435).
Step 2: D-Glucose 1-phosphate <=> D-Glucose 6-phosphate (R08639, EC 5.4.2.2). Catalysed by phosphoglucomutase: pgm.

Proline degradation, proline => glutamate (module M00970, complete in this genome)
Step 1: L-Proline <=> (S)-1-Pyrroline-5-carboxylate. L-Proline + Quinone <=> (S)-1-Pyrroline-5-carboxylate + Hydroquinone (R01253, EC 1.5.5.2). Catalysed by RHH-type transcriptional regulator, proline utilization regulon repressor / proline dehydrogenase / delta 1-pyrroline-5-carboxylate dehydrogenase: putA (K6958_12290).
Step 2: (S)-1-Pyrroline-5-carboxylate <=> L-Glutamate 5-semialdehyde. L-Glutamate 5-semialdehyde <=> (S)-1-Pyrroline-5-carboxylate + H2O (R03314). Non-enzymatic.
Step 3: L-Glutamate 5-semialdehyde <=> L-Glutamate. L-Glutamate 5-semialdehyde + NADP+ + H2O <=> L-Glutamate + NADPH + H+ (R13148, EC 1.2.1.88). Catalysed by RHH-type transcriptional regulator, proline utilization regulon repressor / proline dehydrogenase / delta 1-pyrroline-5-carboxylate dehydrogenase: putA.

UDP-GlcA/GalA biosynthesis, UDP-Glc => UDP-GlcA => UDP-GalA (module M00999, complete in this genome)
Step 1: UDP-glucose <=> UDP-glucuronate. UDP-glucose + H2O + 2 NAD+ <=> UDP-glucuronate + 2 NADH + 2 H+ (R00286, EC 1.1.1.22). Catalysed by UDPglucose 6-dehydrogenase: K6958_11385.
Step 2: UDP-glucuronate <=> UDP-D-galacturonate (R01385, EC 5.1.3.6). Catalysed by UDP-glucuronate 4-epimerase: K6958_11380.

UDP-ManNAcA biosynthesis, UDP-GlcNAc => UDP-ManNAcA (module M01014, complete in this genome)
Step 1: UDP-N-acetyl-alpha-D-glucosamine <=> UDP-N-acetyl-D-mannosamine (R00420, EC 5.1.3.14). Catalysed by UDP-N-acetylglucosamine 2-epimerase (non-hydrolysing): wecB (K6958_19235).
Step 2: UDP-N-acetyl-D-mannosamine <=> UDP-N-acetyl-D-mannosaminouronate. UDP-N-acetyl-D-mannosamine + 2 NAD+ + H2O <=> UDP-N-acetyl-D-mannosaminouronate + 2 NADH + 2 H+ (R03317, EC 1.1.1.336). Catalysed by UDP-N-acetyl-D-mannosaminuronic acid dehydrogenase: wecC (K6958_19230).

Reductive pentose phosphate cycle (Calvin cycle) (module M00165, partly present)
Step 1: CO2 + D-Ribulose 1,5-bisphosphate <=> 3-Phospho-D-glycerate. Reaction R00024.
Step 2: 3-Phospho-D-glycerate <=> 3-Phospho-D-glyceroyl phosphate. Reaction R01512 (pgk), as in step 7 of module M00001.
Step 3: 3-Phospho-D-glyceroyl phosphate <=> D-Glyceraldehyde 3-phosphate. Reaction R01061 (gapA), as in step 6 of module M00001.
Step 4: D-Glyceraldehyde 3-phosphate <=> Glycerone phosphate. Reaction R01015 (tpiA), as in step 5 of module M00001.
Step 5: D-Glyceraldehyde 3-phosphate + Glycerone phosphate <=> D-Fructose 1,6-bisphosphate. Reaction R01068 (fbaA), as in step 4 of module M00001.
Step 6: D-Fructose 1,6-bisphosphate <=> D-Fructose 6-phosphate. Reaction R00762 (glpX, fbp), as in step 8 of module M00003.
Step 7: D-Fructose 6-phosphate + D-Glyceraldehyde 3-phosphate <=> D-Erythrose 4-phosphate + D-Xylulose 5-phosphate. Reaction R01067 (tkt), as in step 8 of module M00004.
Step 8: D-Erythrose 4-phosphate + Glycerone phosphate <=> Sedoheptulose 1,7-bisphosphate. Sedoheptulose 1,7-bisphosphate <=> Glycerone phosphate + D-Erythrose 4-phosphate (R01829, EC 4.1.2.13). Catalysed by fructose-bisphosphate aldolase, class II: fbaA.
Step 9: From the product of step 7: D-Erythrose 4-phosphate + D-Fructose 6-phosphate <=> Sedoheptulose 7-phosphate + D-Glyceraldehyde 3-phosphate. Reaction R08575 (tal), as in step 7 of module M00004.
Step 10: From the product of step 8: Sedoheptulose 1,7-bisphosphate <=> Sedoheptulose 7-phosphate. Reaction R01845.
Step 11: Sedoheptulose 7-phosphate + D-Glyceraldehyde 3-phosphate <=> D-Ribose 5-phosphate + D-Xylulose 5-phosphate. Reaction R01641 (tkt), as in step 6 of module M00004.
Step 12: D-Ribose 5-phosphate <=> D-Ribulose 5-phosphate. Reaction R01056 (rpiA), as in step 5 of module M00004.
Step 13: From the product of step 11: D-Xylulose 5-phosphate <=> D-Ribulose 5-phosphate. Reaction R01529 (rpe), as in step 4 of module M00004.
Step 14: D-Ribulose 5-phosphate <=> D-Ribulose 1,5-bisphosphate. ATP + D-Ribulose 5-phosphate <=> ADP + D-Ribulose 1,5-bisphosphate (R01523, EC 2.7.1.19). Catalysed by phosphoribulokinase: K6958_01820.

Reductive citrate cycle (Arnon-Buchanan cycle) (module M00173, partly present)
Step 1: Acetyl-CoA <=> Pyruvate. Reaction R01196 or R10866.
Step 2: Pyruvate <=> Phosphoenolpyruvate. ATP + Pyruvate + H2O <=> AMP + Phosphoenolpyruvate + Orthophosphate (R00199, EC 2.7.9.2). Catalysed by pyruvate, water dikinase: ppsA (K6958_09895).
Step 3: Phosphoenolpyruvate <=> Oxaloacetate. Orthophosphate + Oxaloacetate <=> H2O + Phosphoenolpyruvate + CO2 (R00345, EC 4.1.1.31). Catalysed by phosphoenolpyruvate carboxylase: ppc (K6958_19435).
Step 4: Oxaloacetate <=> (S)-Malate. Reaction R00342 (mdh), as in step 10 of module M00009.
Step 5: (S)-Malate <=> Fumarate. Reaction R01082 (fumC), as in step 9 of module M00009.
Step 6: Fumarate <=> Succinate. Reaction R02164 (sdhA, K6958_06850, sdhC, sdhD, frdA, K6958_18090, frdC, frdD), as in step 8 of module M00009.
Step 7: Succinate <=> Succinyl-CoA. Reaction R00405 (sucD, sucC), as in step 7 of module M00009.
Step 8: Succinyl-CoA <=> 2-Oxoglutarate. Reaction R01197.
Step 9: 2-Oxoglutarate <=> Isocitrate. Reaction R00267 (icd), as in step 3 of module M00009.
Step 10: Isocitrate <=> cis-Aconitate. Reaction R01900 (acnA, acnB), as in step 2 of module M00009.
Step 11: cis-Aconitate <=> Citrate. Reaction R01325 (acnA, acnB), as in step 2 of module M00009.
Step 12: Citrate <=> (3S)-Citryl-CoA. Reaction R01322.
Step 13: (3S)-Citryl-CoA <=> Oxaloacetate + Acetyl-CoA. Reaction R00354.

Purine degradation, xanthine => urea (module M00546, partly present)
Step 1: Xanthine <=> Urate. Reaction R02103 (K6958_12805, K6958_12800, xdhA, xdhB, K6958_12795), as in step 7 of module M00958.
Step 2: Urate <=> 5-Hydroxyisourate. Urate + NADH + H+ + Oxygen <=> 5-Hydroxyisourate + NAD+ + H2O (R09514, EC 1.14.13.113). Catalysed by FAD-dependent urate hydroxylase: hpxO (K6958_10370).
Step 3: 5-Hydroxyisourate <=> 5-Hydroxy-2-oxo-4-ureido-2,5-dihydro-1H-imidazole-5-carboxylate. 5-Hydroxyisourate + H2O <=> 5-Hydroxy-2-oxo-4-ureido-2,5-dihydro-1H-imidazole-5-carboxylate (R06601, EC 3.5.2.17). Catalysed by 5-hydroxyisourate hydrolase: uraH (K6958_04735), uraH (K6958_11020).
Step 4: 5-Hydroxy-2-oxo-4-ureido-2,5-dihydro-1H-imidazole-5-carboxylate <=> (S)-Allantoin. 5-Hydroxy-2-oxo-4-ureido-2,5-dihydro-1H-imidazole-5-carboxylate <=> (S)-Allantoin + CO2 (R06604, EC 4.1.1.97). Catalysed by 2-oxo-4-hydroxy-4-carboxy-5-ureidoimidazoline decarboxylase: uraD (K6958_04730).
Step 5: (S)-Allantoin <=> Allantoate. (S)-Allantoin + H2O <=> Allantoate (R02425, EC 3.5.2.5). Catalysed by allantoinase: puuE (K6958_04670).
Step 6: Allantoate <=> Urea. Reaction R02422.

GABA (gamma-Aminobutyrate) shunt (module M00027, partly present)
Step 1: L-Glutamate <=> 4-Aminobutanoate. Reaction R00261.
Step 2: 4-Aminobutanoate <=> Succinate semialdehyde. 4-Aminobutanoate + 2-Oxoglutarate <=> Succinate semialdehyde + L-Glutamate (R01648, EC 2.6.1.19). Catalysed by 4-aminobutyrate aminotransferase / (S)-3-amino-2-methylpropionate transaminase / 5-aminovalerate transaminase: gabT (K6958_13020).
Step 3: Succinate semialdehyde <=> Succinate. Succinate semialdehyde + NAD+ + H2O <=> Succinate + NADH + H+ (R00713, EC 1.2.1.16, 1.2.1.24). Catalysed by succinate-semialdehyde dehydrogenase / glutarate-semialdehyde dehydrogenase: K6958_02370, K6958_08105; succinate-semialdehyde dehydrogenase: sad (K6958_05570). Alternatively: Succinate semialdehyde + NADP+ + H2O <=> Succinate + NADPH + H+ (R00714, EC 1.2.1.16, 1.2.1.79). Catalysed by succinate-semialdehyde dehydrogenase / glutarate-semialdehyde dehydrogenase: K6958_02370, K6958_08105; succinate-semialdehyde dehydrogenase: sad.

GABA biosynthesis, prokaryotes, putrescine => GABA (module M00136, partly present)
Step 1: Putrescine <=> gamma-L-Glutamylputrescine. ATP + L-Glutamate + Putrescine <=> ADP + Orthophosphate + gamma-L-Glutamylputrescine (R07414, EC 6.3.1.11). Catalysed by gamma-glutamylputrescine synthase: K6958_13025.
Step 2: gamma-L-Glutamylputrescine <=> gamma-Glutamyl-gamma-aminobutyraldehyde. gamma-L-Glutamylputrescine + H2O + Oxygen <=> gamma-Glutamyl-gamma-aminobutyraldehyde + Ammonia + Hydrogen peroxide (R07415, EC 1.4.3.-). Catalysed by gamma-glutamylputrescine oxidase: K6958_13045.
Step 3: gamma-Glutamyl-gamma-aminobutyraldehyde <=> 4-(L-gamma-Glutamylamino)butanoate. Reaction R07417 or R07418.
Step 4: 4-(L-gamma-Glutamylamino)butanoate <=> 4-Aminobutanoate. 4-(L-gamma-Glutamylamino)butanoate + H2O <=> 4-Aminobutanoate + L-Glutamate (R07419, EC 3.5.1.94). Catalysed by gamma-glutamyl-gamma-aminobutyrate hydrolase: puuD (K6958_13035).

C1-unit interconversion, prokaryotes (module M00140, partly present)
Step 1: Tetrahydrofolate <=> 5,10-Methylenetetrahydrofolate. 5,10-Methylenetetrahydrofolate + Glycine + H2O <=> Tetrahydrofolate + L-Serine (R00945, EC 2.1.2.1). Catalysed by glycine hydroxymethyltransferase: K6958_15225.
Step 2: 5,10-Methylenetetrahydrofolate <=> 5,10-Methenyltetrahydrofolate. 5,10-Methylenetetrahydrofolate + NADP+ <=> 5,10-Methenyltetrahydrofolate + NADPH (R01220, EC 1.5.1.5). Catalysed by methylenetetrahydrofolate dehydrogenase (NADP+) / methenyltetrahydrofolate cyclohydrolase: folD (K6958_06230).
Step 3: 5,10-Methenyltetrahydrofolate <=> 10-Formyltetrahydrofolate. 5,10-Methenyltetrahydrofolate + H2O <=> 10-Formyltetrahydrofolate + H+ (R01655, EC 3.5.4.9). Catalysed by methylenetetrahydrofolate dehydrogenase (NADP+) / methenyltetrahydrofolate cyclohydrolase: folD.
Step 4: 10-Formyltetrahydrofolate <=> Tetrahydrofolate. Reaction R00943.

Isoleucine biosynthesis, pyruvate => 2-oxobutanoate (module M00535, partly present)
Step 1: Pyruvate <=> (R)-2-Methylmalate. Reaction R07399.
Step 2: (R)-2-Methylmalate <=> 2-Methylmaleate. (R)-2-Methylmalate <=> 2-Methylmaleate + H2O (R03896, EC 4.2.1.35). Catalysed by 3-isopropylmalate/(R)-2-methylmalate dehydratase large subunit: leuC; 3-isopropylmalate/(R)-2-methylmalate dehydratase small subunit: leuD.
Step 3: 2-Methylmaleate <=> D-erythro-3-Methylmalate. 2-Methylmaleate + H2O <=> D-erythro-3-Methylmalate (R03898, EC 4.2.1.35). Catalysed by 3-isopropylmalate/(R)-2-methylmalate dehydratase large subunit: leuC; 3-isopropylmalate/(R)-2-methylmalate dehydratase small subunit: leuD.
Step 4: D-erythro-3-Methylmalate <=> 2-Oxobutanoate. 2-Oxobutanoate + CO2 + NADH + H+ <=> D-erythro-3-Methylmalate + NAD+ (R00994, EC 1.1.1.85). Catalysed by 3-isopropylmalate dehydrogenase: leuB.

Cysteine biosynthesis, methionine => cysteine (module M00609, partly present)
Step 1: L-Methionine <=> S-Adenosyl-L-methionine. Reaction R00177 (metK), as in step 1 of module M00034.
Step 2: S-Adenosyl-L-methionine <=> S-Adenosyl-L-homocysteine. Reaction R10404.
Step 3: S-Adenosyl-L-homocysteine <=> S-Ribosyl-L-homocysteine. S-Adenosyl-L-homocysteine + H2O <=> S-Ribosyl-L-homocysteine + Adenine (R00194, EC 3.2.2.9). Catalysed by adenosylhomocysteine nucleosidase: mtnN.
Step 4: S-Ribosyl-L-homocysteine <=> L-Homocysteine. S-Ribosyl-L-homocysteine <=> (S)-4,5-Dihydroxypentane-2,3-dione + L-Homocysteine (R01291, EC 4.4.1.21). Catalysed by S-ribosylhomocysteine lyase: luxS (K6958_16175).
Step 5: L-Homocysteine <=> L-Cystathionine. Reaction R10305.
Step 6: L-Cystathionine <=> L-Cysteine. Reaction R01001.

GDP-DDmanHep biosynthesis, sedoheptulose-7P => GDP-DDmanHep (module M01028, partly present)
Step 1: Sedoheptulose 7-phosphate <=> D-glycero-alpha-D-manno-Heptose 7-phosphate (R09769, EC 5.3.1.28). Catalysed by D-sedoheptulose 7-phosphate isomerase: lpcA.
Step 2: D-glycero-alpha-D-manno-Heptose 7-phosphate <=> D-glycero-alpha-D-manno-Heptose 1,7-bisphosphate. Reaction R09770.
Step 3: D-glycero-alpha-D-manno-Heptose 1,7-bisphosphate <=> D-glycero-alpha-D-manno-Heptose 1-phosphate. D-glycero-alpha-D-manno-Heptose 1,7-bisphosphate + H2O <=> D-glycero-alpha-D-manno-Heptose 1-phosphate + Orthophosphate (R09771, EC 3.1.3.83). Catalysed by D-glycero-D-manno-heptose 1,7-bisphosphate phosphatase: gmhB.
Step 4: D-glycero-alpha-D-manno-Heptose 1-phosphate <=> GDP-D-glycero-alpha-D-manno-heptose. Reaction R09772.

Further reactions
3-Hydroxypropionyl-CoA <=> Propenoyl-CoA. 3-Hydroxypropionyl-CoA <=> Propenoyl-CoA + H2O (R03045, EC 4.2.1.17). Catalysed by 3-hydroxyacyl-CoA dehydrogenase / enoyl-CoA hydratase / 3-hydroxybutyryl-CoA epimerase: fadJ; 3-hydroxyacyl-CoA dehydrogenase / enoyl-CoA hydratase / 3-hydroxybutyryl-CoA epimerase / enoyl-CoA isomerase: fadB.
Acetaldehyde <=> Acetyl-CoA. Acetaldehyde + CoA + NAD+ <=> Acetyl-CoA + NADH + H+ (R00228, EC 1.2.1.10). Catalysed by acetaldehyde dehydrogenase / alcohol dehydrogenase: adhE (K6958_11365).
3-Oxo-OPC8-CoA <=> OPC6-CoA. OPC6-CoA + Acetyl-CoA <=> CoA + 3-Oxo-OPC8-CoA (R07891, EC 2.3.1.16). Catalysed by acetyl-CoA acyltransferase: fadI, fadA.
3-Oxo-OPC6-CoA <=> OPC4-CoA. OPC4-CoA + Acetyl-CoA <=> CoA + 3-Oxo-OPC6-CoA (R07895, EC 2.3.1.16). Catalysed by acetyl-CoA acyltransferase: fadI, fadA.
3-Oxo-OPC4-CoA <=> (+)-7-Isojasmonic acid CoA. (+)-7-Isojasmonic acid CoA + Acetyl-CoA <=> CoA + 3-Oxo-OPC4-CoA (R07899, EC 2.3.1.16). Catalysed by acetyl-CoA acyltransferase: fadI, fadA.
2-Oxoglutarate <=> L-Glutamate. L-Glutamate + NADP+ + H2O <=> 2-Oxoglutarate + Ammonia + NADPH + H+ (R00248, EC 1.4.1.13, 1.4.1.3). Catalysed by glutamate dehydrogenase (NAD(P)+): K6958_09190; glutamate synthase (NADPH) large chain: gltB (K6958_02450); glutamate synthase (NADPH) small chain: K6958_02445.
trans-Anhydromevalonate 5-phosphate <=> Isopentenyl phosphate. trans-Anhydromevalonate 5-phosphate <=> Isopentenyl phosphate + CO2 (R12895, EC 4.1.1.126). Catalysed by flavin prenyltransferase: K6958_10550, K6958_14070.
5-Aminopentanoate <=> 5-Oxopentanoate. 5-Aminopentanoate + 2-Oxoglutarate <=> 5-Oxopentanoate + L-Glutamate (R02274, EC 2.6.1.48). Catalysed by 4-aminobutyrate aminotransferase / (S)-3-amino-2-methylpropionate transaminase / 5-aminovalerate transaminase: gabT.
5-Oxopentanoate <=> Glutarate. 5-Oxopentanoate + NAD+ + H2O <=> Glutarate + NADH + H+ (R02401, EC 1.2.1.20). Catalysed by succinate-semialdehyde dehydrogenase / glutarate-semialdehyde dehydrogenase: K6958_02370, K6958_08105.
L-Lysine <=> D-Lysine (R00460, EC 5.1.1.10). Catalysed by amino-acid racemase: K6958_15235.
2-Oxoadipate <=> (R)-2-Hydroxyglutarate. 2-Oxoadipate + Oxygen <=> (R)-2-Hydroxyglutarate + CO2 (R13011, EC 1.13.11.93). Catalysed by 2-oxoadipate dioxygenase/decarboxylase: K6958_10805.
